Phenylalanine, tyrosine and tryptophan biosynthesis in Lactiplantibacillus plantarum
Subsystem of Lactobacillus plantarum strain Nizo2766 (Tjmoutinho/Lactobacillus), a genome-scale metabolic model of Lactiplantibacillus plantarum. It holds 16 reactions and 13 genes.
The model file names no subsystems; reactions are grouped by the subsystem or pathway that their identifiers have in BiGG, VMH, KEGG or MetaCyc, so a group may be only a fragment of its pathway.

- ATP + Shikimate <=> ADP + H+ + 3-phosphoshikimate in the cytosol. ATP:shikimate 3-phosphotransferase (EC 2.7.1.71), encoded by 1590_._212_._peg_._2112.
- Phosphoenolpyruvate + 3-phosphoshikimate => Phosphate + 5-O--1-Carboxyvinyl-3-phosphoshikimate in the cytosol. Phosphoenolpyruvate:3-phosphoshikimate 5-O-(1-carboxyvinyl)-transferase (EC 2.5.1.19), no gene assigned.
- 5-O--1-Carboxyvinyl-3-phosphoshikimate => Phosphate + Chorismate in the cytosol. 5-O-(1-Carboxyvinyl)-3-phosphoshikimate phosphate-lyase (chorismate-forming) (EC 4.2.3.5), encoded by 1590_._212_._peg_._2116.
- L-Glutamine + Chorismate => Pyruvate + L-Glutamate + H+ + Anthranilate in the cytosol. Chorismate pyruvate-lyase (amino-accepting) (EC 4.1.3.27), encoded by 1590_._212_._peg_._1659.
- Anthranilate + PRPP => PPi + H+ + N-5-phosphoribosyl-anthranilate in the cytosol. N-(5-Phospho-D-ribosyl)anthranilate:pyrophosphate phosphoribosyl-transferase (EC 2.4.2.18), encoded by 1590_._212_._peg_._1661.
- N-5-phosphoribosyl-anthranilate <=> 1-(2-carboxyphenylamino)-1-deoxyribulose 5-phosphate in the cytosol. N-(5-Phospho-beta-D-ribosyl)anthranilate ketol-isomerase (EC 5.3.1.24), encoded by 1590_._212_._peg_._1663.
- H+ + 1-(2-carboxyphenylamino)-1-deoxyribulose 5-phosphate => H2O + CO2 + Indoleglycerol phosphate in the cytosol. 1-(2-Carboxyphenylamino)-1-deoxy-D-ribulose-5-phosphate carboxy-lyase(cyclizing) (EC 4.1.1.48), encoded by 1590_._212_._peg_._1662.
- Indoleglycerol phosphate <=> Glyceraldehyde3-phosphate + indol in the cytosol. (1S,2R)-1-C-(indol-3-yl)glycerol 3-phosphate D-glyceraldehyde-3-phosphate-lyase (EC 4.1.2.8, 4.2.1.20), encoded by 1590_._212_._peg_._1664 and 1590_._212_._peg_._1665.
- L-Serine + indol => H2O + L-Tryptophan in the cytosol. L-serine hydro-lyase (adding indole; L-tryptophan-forming) (EC 4.2.1.122, 4.2.1.20), encoded by 1590_._212_._peg_._1664 and 1590_._212_._peg_._1665.
- NH3 + Chorismate => H2O + Pyruvate + H+ + Anthranilate in the cytosol. chorismate pyruvate-lyase (amino-accepting; anthranilate-forming) (EC 4.1.3.27), encoded by 1590_._212_._peg_._1659.
- NAD + Prephenate => NADH + CO2 + p-hydroxyphenylpyruvate in the cytosol. Prephenate:NAD+ oxidoreductase(decarboxylating) (EC 1.3.1.12), encoded by 1590_._212_._peg_._2113.
- NADP + Prephenate => NADPH + CO2 + p-hydroxyphenylpyruvate in the cytosol. Prephenate:NADP+ oxidoreductase(decarboxylating) (EC 1.3.1.13), encoded by 1590_._212_._peg_._2113.
- NADP + Shikimate <=> NADPH + H+ + 3-Dehydroshikimate in the cytosol. Shikimate:NADP+ 3-oxidoreductase (EC 1.1.1.25, 1.1.1.282), encoded by 1590_._212_._peg_._1242.
- H2O + Phosphoenolpyruvate + D-Erythrose4-phosphate => Phosphate + DAHP in the cytosol. Phosphoenolpyruvate:D-erythrose-4-phosphate C-(1-carboxyvinyl)transferase (phosphate hydrolysing, 2-carboxy-2-oxoethyl-forming) (EC 2.5.1.54, 4.1.2.15), encoded by 1590_._212_._peg_._98.
- DAHP => Phosphate + 5-Dehydroquinate in the cytosol. 2-Dehydro-3-deoxy-D-arabino-heptonate 7-phosphate phosphate-lyase (cyclyzing) (EC 4.2.3.4), encoded by 1590_._212_._peg_._97.
- 5-Dehydroquinate => H2O + 3-Dehydroshikimate in the cytosol. 3-Dehydroquinate hydro-lyase (EC 4.2.1.10), encoded by 1590_._212_._peg_._1240.

Genes: 1590_._212_._peg_._1664, 1590_._212_._peg_._1665, 1590_._212_._peg_._2112, 1590_._212_._peg_._2113, 1590_._212_._peg_._97, 1590_._212_._peg_._1659, 1590_._212_._peg_._1242, 1590_._212_._peg_._2116, 1590_._212_._peg_._1663, 1590_._212_._peg_._1661, 1590_._212_._peg_._1240, 1590_._212_._peg_._98, 1590_._212_._peg_._1662